AGORA2 Escherichia coli PA3: Vitamin B12 metabolism
Organism: Escherichia coli PA3
20 reactions and 13 genes.

1. adenosylcobinamide-phosphate synthase (ADCPS1), EC 6.3.1.10
   adenosyl-cobyric acid + 1-Aminopropan-2-ol + ATP -> Adenosyl cobinamide + ADP + H+ + phosphate  (cytosol)
   Genes: 1005488.3.1395.peg
   MetaNetX MNXR81553

2. Adenosyl cobinamide kinase (ADOCBIK), EC 2.7.1.156
   Adenosyl cobinamide + ATP -> Adenosyl cobinamide phosphate + ADP + H+  (cytosol)
   Genes: ECPA3_RS0126685
   MetaNetX MNXR81559

3. Adenosyl cobinamide phosphate guanyltransferase (ACBIPGT), EC 2.7.1.156
   Adenosyl cobinamide phosphate + GTP + H+ -> Adenosine-GDP-cobinamide + Diphosphate  (cytosol)
   Genes: 1005488.3.2438_35.peg
   MetaNetX MNXR356

4. Adenosylcobalamin 5-phosphate synthase (ADOCBLS), EC 3.1.3.73
   Adenosine-GDP-cobinamide + N1-(alpha-D-ribosyl)-5,6-dimethylbenzimidazole -> Adenosylcobalamin + GMP + H+  (cytosol)
   Genes: 1005488.3.2437_37.peg
   MetaNetX MNXR81563

5. cob(I)alamin adenosyltransferase (CBLAT), EC 2.5.1.17
   ATP + Cob(I)alamin + H+ <-> Adenosylcobalamin + triphosphate(5-)  (cytosol)
   MetaNetX MNXR81874

6. Cobinamide adenyltransferase (CBIAT), EC 2.5.1.17
   ATP + Cobinamide + H+ <-> Adenosyl cobinamide + triphosphate(5-)  (cytosol)
   Genes: ECPA3_RS20830 or ECPA3_RS16925
   MetaNetX MNXR81868

7. Adenosyl cobinamide kinase (GTP) (ADOCBIK2), EC 2.7.1.156
   Adenosyl cobinamide + GTP -> Adenosyl cobinamide phosphate + GDP + H+  (cytosol)
   Genes: ECPA3_RS0126685
   MetaNetX MNXR85460

8. adenosylcobinamide-phosphate synthase (ADCPS2), EC 6.3.1.10
   adenosyl-cobyric acid + D-1-Aminopropan-2-ol O-phosphate + ATP -> Adenosyl cobinamide phosphate + ADP + H+ + phosphate  (cytosol)
   Genes: 1005488.3.1395.peg
   MetaNetX MNXR469

9. precorrin-4 C11-methyltransferase (CPC4MT), EC 2.1.1.133
   S-Adenosyl-L-methionine + cobalt-precorrin 4 -> S-Adenosyl-L-homocysteine + cobalt-precorrin 5 + H+  (cytosol)
   MetaNetX MNXR68568

10. S adenosyl L methionine precorrin 1 C methyltransferase (P1CM)
   S-Adenosyl-L-methionine + Precorrin 1 <-> S-Adenosyl-L-homocysteine + dihydrosirohydrochlorin  (cytosol)
   Genes: ECPA3_RS05470
   MetaNetX MNXR6043

11. S adenosyl L methionine uroporphyrinogen III C methyltransferase (UPP3MT3)
   S-Adenosyl-L-methionine + Uroporphyrinogen III <-> S-Adenosyl-L-homocysteine + H+ + Precorrin 1  (cytosol)
   Genes: ECPA3_RS05470
   MetaNetX MNXR5475

12. sirohydrochlorin dehydrogenase (NAD) (SHCHD2), EC 1.3.1.76, 2.1.1.107
   dihydrosirohydrochlorin + NAD+ -> H+ + NADH + sirohydrochlorin  (cytosol)
   Genes: 1005488.3.4116_1.peg or 1005488.3.4116_1.peg
   MetaNetX MNXR69898

13. sirohydrochlorin ferrochelatase (SHCHF), EC 2.1.1.107, 1.3.1.76, 4.99.1.4
   Fe2+ + sirohydrochlorin -> 3 H+ + Siroheme  (cytosol)
   Genes: ECPA3_RS05470
   MetaNetX MNXR69900

14. precorrin-5 C1-methyltransferase (CPC5MT), EC 2.1.1.-
   S-Adenosyl-L-methionine + cobalt-precorrin 5 + H2O -> Acetaldehyde + S-Adenosyl-L-homocysteine + cobalt-precorrin 6 + H+  (cytosol)
   MetaNetX MNXR68569

15. Oxygen Independent coproporphyrinogen-III oxidase (CPPPGO2), EC 1.3.99.22
   2 S-Adenosyl-L-methionine + Coproporphyrinogen III -> 2 CO2 + 2 5-Deoxyadenosine + 2 L-methionine + Protoporphyrinogen IX  (cytosol)
   Genes: ECPA3_RS02795
   MetaNetX MNXR1273

16. protoporphyrinogen oxidase (anaerobic) (PPPGO3), EC 1.3.3.4
   3 Fumarate + Protoporphyrinogen IX -> Protoporphyrin + 3 Succinate  (cytosol)
   Genes: ECPA3_RS02850
   MetaNetX MNXR69778

17. cob(II)yrinic acid a,c-diamide reductase (CYRDAR), EC 1.16.8.1
   2 Cob(II)yrinate a,c diamide + NADH -> 2 Cob(I)yrinate a,c diamide + H+ + NAD+  (cytosol)
   MetaNetX MNXR71302

18. cob(I)yrinic acid a,c-diamide adenosyltransferase (CYRDAAT), EC 2.5.1.17
   ATP + Cob(I)yrinate a,c diamide + H+ -> Adenosyl cobyrinate diamide + triphosphate(5-)  (cytosol)
   Genes: 1005488.3.1648_31.peg or 1005488.3.867_31.peg
   MetaNetX MNXR82082

19. L threonine kinase (LTHRK), EC 2.7.1.177
   ATP + L-threonine -> ADP + H+ + L-Threonine O-3-phosphate  (cytosol)
   MetaNetX MNXR27465

20. alpha-ribazole 5-phosphate phosphatase (RZ5PP), EC 3.1.3.-
   N1-(5-Phospho-alpha-D-ribosyl)-5,6-dimethylbenzimidazole + H2O -> phosphate + N1-(alpha-D-ribosyl)-5,6-dimethylbenzimidazole  (cytosol)
   Genes: ECPA3_RS21225
   MetaNetX MNXR4671